A KEGG organism pathway
Organism: Neodiprion fabricii (Eukaryotes > Animals > Insects > Hymenoptera) (part 7 of 9)
Projected from a reference pathway through KEGG orthologs, so not all of it need apply to this organism.

Further reactions:
(GlcN)1 (Ino(acyl)-P)1 (Man)4 (EtN)1 (P)1 <=> (GlcN)1 (Ino(acyl)-P)1 (Man)4 (EtN)2 (P)2. Phosphatidylethanolamine + G00140 <=> 1,2-Diacyl-sn-glycerol + G00141 (R05923, EC 2.7.-.-). Catalysed by GPI ethanolamine phosphate transferase 3 subunit O: PIG-O.
(GlcN)1 (Ino(acyl)-P)1 (Man)4 (EtN)2 (P)2 <=> (GlcN)1 (Ino(acyl)-P)1 (Man)4 (EtN)3 (P)3. Phosphatidylethanolamine + G00141 <=> 1,2-Diacyl-sn-glycerol + G00151 (R05924, EC 2.7.-.-). Catalysed by ethanolamine phosphate transferase 2 subunit G: PIG-G.
2-Polyprenyl-6-methoxy-1,4-benzoquinone <=> 2-Polyprenyl-3-methyl-6-methoxy-1,4-benzoquinone. 2-Polyprenyl-6-methoxy-1,4-benzoquinone + S-Adenosyl-L-methionine <=> 2-Polyprenyl-3-methyl-6-methoxy-1,4-benzoquinone + S-Adenosyl-L-homocysteine (R08774). Catalysed by 2-methoxy-6-polyprenyl-1,4-benzoquinol methylase: Coq5.
2-Polyprenyl-3-methyl-6-methoxy-1,4-benzoquinone <=> 2-Polyprenyl-3-methyl-5-hydroxy-6-methoxy-1,4-benzoquinone. 2-Polyprenyl-3-methyl-6-methoxy-1,4-benzoquinone + Reduced acceptor + Oxygen <=> 2-Polyprenyl-3-methyl-5-hydroxy-6-methoxy-1,4-benzoquinone + Acceptor + H2O (R08775, EC 1.14.13.-). Catalysed by 3-demethoxyubiquinol 3-hydroxylase: Coq7.
L-Homocysteine <=> L-Methionine. S-Methyl-L-methionine + L-Homocysteine <=> 2 L-Methionine (R11063, EC 2.1.1.10). Catalysed by homocysteine S-methyltransferase: 124185788.
Sucrose <=> D-Glucose + D-Fructose. Sucrose + H2O <=> D-Fructose + D-Glucose (R00801, EC 3.2.1.20). Catalysed by alpha-glucosidase: 124175412, 124175413, 124175673, 124175688, 124176472, 124176473, 124177259, Hbg3 (124177260), 124177261, 124177263, 124177264, 124179942; lysosomal alpha-glucosidase: 124186182, 124186184.
alpha,alpha-Trehalose <=> D-Glucose. alpha,alpha-Trehalose + H2O <=> 2 D-Glucose (R00010, EC 3.2.1.28). Catalysed by alpha,alpha-trehalase: 124176371, 124183318.
UDP-glucose <=> alpha,alpha'-Trehalose 6-phosphate. UDP-glucose + alpha-D-Glucose 6-phosphate <=> UDP + alpha,alpha'-Trehalose 6-phosphate (R02737, EC 2.4.1.15). Catalysed by trehalose 6-phosphate synthase/phosphatase: Tps1 (124177210).
alpha,alpha'-Trehalose 6-phosphate <=> alpha,alpha-Trehalose. alpha,alpha'-Trehalose 6-phosphate + H2O <=> alpha,alpha-Trehalose + Orthophosphate (R02778, EC 3.1.3.12). Catalysed by trehalose 6-phosphate synthase/phosphatase: Tps1.
UDP-glucuronate <=> D-Glucuronate. UDP-glucuronate + H2O <=> UDP + D-Glucuronate (R08615, EC 2.4.1.17). Catalysed by glucuronosyltransferase: 124175098, 124175100, 124175247, 124175249, 124175909, 124175910, 124175911, 124175912, 124175913, 124175914, 124177703, 124180789, 124183361, 124183362, 124183363, 124183364, 124183366, 124183367, 124183368, 124183369, 124183370, 124183522, 124183523, 124184423, 124184695, 124184697, 124184811, 124185408, 124185411, 124186628, 124186629, 124186630, 124186631, 124186762, 124186764, 124187007, 124187008, 124187009, 124187062.
D-Glucuronolactone <=> D-Glucarate. D-Glucuronolactone + NAD+ + 2 H2O <=> D-Glucarate + NADH + H+ (R02957, EC 1.2.1.3). Catalysed by aldehyde dehydrogenase (NAD+): Aldh, 124185455; aldehyde dehydrogenase family 7 member A1: Aldh7A1.
L-Arabitol <=> L-Arabinose. L-Arabitol + NAD+ <=> L-Arabinose + NADH + H+ (R01758, EC 1.1.1.21). Catalysed by aldehyde reductase: 124185501, 124185502, 124185503, 124185504, 124185505.
L-Arabitol <=> L-Arabinose. L-Arabitol + NADP+ <=> L-Arabinose + NADPH + H+ (R01759, EC 1.1.1.21). Catalysed by aldehyde reductase: 124185501, 124185502, 124185503, 124185504, 124185505.
(GlcNAc)3 (Man)3 (Asn)1 <=> (GlcNAc)3 (LFuc)1 (Man)3 (Asn)1. GDP-L-fucose + G00014 <=> GDP + G10770 (R09319, EC 2.4.1.68). Catalysed by glycoprotein 6-alpha-L-fucosyltransferase: FucT6.
(Gal)1 (GlcNAc)3 (LFuc)1 (Man)3 (Asn)1 <=> (Gal)1 (GlcNAc)2 (LFuc)1 (Man)3 (Asn)1. G13057 + H2O <=> N-Acetyl-D-glucosamine + G13058 (R09323, EC 3.2.1.52). Catalysed by hexosaminidase: 124174327, 124175309.
(Gal)1 (GlcNAc)2 (LFuc)1 (Man)3 (Asn)1 <=> (Gal)1 (GlcNAc)2 (LFuc)2 (Man)3 (Asn)1. GDP-L-fucose + G13058 <=> GDP + G13059 (R09324, EC 2.4.1.-). Catalysed by alpha-1,3-fucosyltransferase: 124177979, 124177980, 124177981.
(GlcNAc)3 (LFuc)1 (Man)3 (Asn)1 <=> (GlcNAc)3 (LFuc)2 (Man)3. GDP-L-fucose + G10770 <=> GDP + G05477 (R11318, EC 2.4.1.214). Catalysed by glycoprotein 3-alpha-L-fucosyltransferase: FucTA (124180197).
(GlcNAc)3 (LFuc)2 (Man)3 <=> (GlcNAc)2 (LFuc)2 (Man)3 (Asn)1. G05477 + H2O <=> G10920 + N-Acetyl-D-glucosamine (R11317, EC 3.2.1.52). Catalysed by beta-hexosaminidase Fdl: fdl (124186431).
(GlcNAc)4 (Man)3 (Xyl)1 (Asn)1 <=> (GlcNAc)4 (LFuc)1 (Man)3 (Xyl)1 (Asn)1. GDP-L-fucose + G00179 <=> GDP + G13056 (R09318, EC 2.4.1.214). Catalysed by glycoprotein 3-alpha-L-fucosyltransferase: FucTA.
Indole-3-acetaldehyde <=> Indole-3-acetate. Indole-3-acetaldehyde + NAD+ + H2O <=> Indole-3-acetate + NADH + H+ (R02678, EC 1.2.1.3). Catalysed by aldehyde dehydrogenase (NAD+): Aldh, 124185455; aldehyde dehydrogenase family 7 member A1: Aldh7A1.
3,4-Dihydroxy-L-phenylalanine <=> 3,4-Dihydroxyphenylacetaldehyde. 3,4-Dihydroxy-L-phenylalanine + Oxygen + H2O <=> 3,4-Dihydroxyphenylacetaldehyde + CO2 + Ammonia + Hydrogen peroxide (R11916, EC 4.1.1.107). Catalysed by 3,4-dihydroxyphenylacetaldehyde synthase: 124175186.
3,4-Dihydroxyphenylacetaldehyde <=> 3,4-Dihydroxyphenylacetate. 3,4-Dihydroxyphenylacetaldehyde + NAD+ + H2O <=> 3,4-Dihydroxyphenylacetate + NADH + H+ (R03300, EC 1.2.1.5). Catalysed by aldehyde dehydrogenase (NAD(P)+): Aldh-III.
3,4-Dihydroxyphenylacetaldehyde <=> 3,4-Dihydroxyphenylacetate. 3,4-Dihydroxyphenylacetaldehyde + NADP+ + H2O <=> 3,4-Dihydroxyphenylacetate + NADPH + H+ (R03302, EC 1.2.1.5). Catalysed by aldehyde dehydrogenase (NAD(P)+): Aldh-III.
Formylanthranilate <=> Anthranilate. Formylanthranilate + H2O <=> Formate + Anthranilate (R00988, EC 3.5.1.9). Catalysed by arylformamidase: KFase.
L-Kynurenine <=> 4-(2-Aminophenyl)-2,4-dioxobutanoate. L-Kynurenine + 2-Oxoglutarate <=> 4-(2-Aminophenyl)-2,4-dioxobutanoate + L-Glutamate (R01956, EC 2.6.1.7). Catalysed by kynurenine---oxoglutarate transaminase / cysteine-S-conjugate beta-lyase / glutamine---phenylpyruvate transaminase: Kyat; kynurenine/2-aminoadipate aminotransferase: 124182607, 124184504.
3-Hydroxyanthranilate <=> Cinnavalininate. 2 3-Hydroxyanthranilate + 4 Oxygen <=> Cinnavalininate + 2 Superoxide + 2 Hydrogen peroxide + 2 H+ (R02670, EC 1.11.1.6). Catalysed by catalase: Cat.
Nicotinate D-ribonucleotide <=> Nicotinate. Nicotinate D-ribonucleotide + Diphosphate + ADP + Orthophosphate <=> Nicotinate + 5-Phospho-alpha-D-ribose 1-diphosphate + ATP + H2O + H+ (R01724, EC 6.3.4.21). Catalysed by nicotinate phosphoribosyltransferase: Naprt (124181581).
Nicotinate D-ribonucleotide <=> Nicotinate D-ribonucleoside. Nicotinate D-ribonucleotide + H2O <=> Nicotinate D-ribonucleoside + Orthophosphate (R03346, EC 3.1.3.5). Catalysed by 5'-nucleotidase: Nt5b; 5'-nucleotidase: 124174351, 124174367.
Nicotinate D-ribonucleoside <=> Nicotinate. Nicotinate D-ribonucleoside + Orthophosphate <=> Nicotinate + alpha-D-Ribose 1-phosphate + H+ (R02295, EC 2.4.2.1). Catalysed by purine-nucleoside phosphorylase: 124180529.
Nicotinate D-ribonucleotide <=> Nicotinate D-ribonucleoside. Nicotinate D-ribonucleotide + ADP <=> Nicotinate D-ribonucleoside + ATP (R03347, EC 2.7.1.173). Catalysed by nicotinamide/nicotinate riboside kinase: Nrk1 (124177738).
NAD+ <=> Nicotinamide. NAD+ + H2O <=> Nicotinamide + ADP-ribose (R00102, EC 3.2.2.6). Catalysed by NAD(+) hydrolase SARM1: Sarm (124183794).
NAD+ <=> NADP+. ATP + NAD+ <=> ADP + NADP+ (R00104, EC 2.7.1.23). Catalysed by NAD+ kinase: Nadk2 (124174917), 124175297.
NAD+ <=> Nicotinamide. NAD+ + Histone N6-acetyl-L-lysine + H2O <=> Nicotinamide + Histone-L-lysine + O-Acetyl-ADP-ribose + H+ (R10633, EC 2.3.1.286). Catalysed by NAD-dependent protein deacetylase sirtuin 1: Sirt1 (124179464); NAD-dependent protein deacetylase sirtuin 2: Sirt2 (124176238); NAD-dependent protein deacetylase/lipoamidase sirtuin 4: Sirt4 (124178130); NAD-dependent protein deacetylase sirtuin 6: Sirt6 (124183773); NAD-dependent protein deacetylase sirtuin 7: Sirt7 (124176190).
NAD+ <=> Nicotinamide. NAD+ + Protein N6-acetyl-L-lysine + H2O <=> Nicotinamide + Protein lysine + O-Acetyl-ADP-ribose + H+ (R10634, EC 2.3.1.286). Catalysed by NAD-dependent protein deacetylase sirtuin 1: Sirt1; NAD-dependent protein deacetylase sirtuin 2: Sirt2; NAD-dependent protein deacetylase/lipoamidase sirtuin 4: Sirt4; NAD-dependent protein deacetylase sirtuin 6: Sirt6; NAD-dependent protein deacetylase sirtuin 7: Sirt7.
dGDP <=> dGTP. dGTP + Pyruvate <=> dGDP + Phosphoenolpyruvate (R01858, EC 2.7.1.40). Catalysed by pyruvate kinase: 124185579, 124185609.
dGDP <=> dGMP. ATP + dGMP <=> ADP + dGDP (R02090, EC 2.7.4.8). Catalysed by guanylate kinase: 124184790.
dCDP <=> dCMP. ATP + dCMP <=> ADP + dCDP (R01665, EC 2.7.4.14). Catalysed by UMP-CMP kinase: Dak1.
Links Enzyme N6-(lipoyl)lysine + 4-Methyl-2-oxopentanoate and [Dihydrolipoyllysine-residue (2-methylpropanoyl)transferase] S-(3-methylbutanoyl)dihydrolipoyllysine. 4-Methyl-2-oxopentanoate + Enzyme N6-(lipoyl)lysine <=> [Dihydrolipoyllysine-residue (2-methylpropanoyl)transferase] S-(3-methylbutanoyl)dihydrolipoyllysine + CO2 (R01702, EC 1.2.4.4). Catalysed by 2-oxoisovalerate dehydrogenase E1 component subunit alpha: BckdhA; 2-oxoisovalerate dehydrogenase E1 component subunit beta: BckdhB.
L-Arginine <=> N(omega)-Hydroxyarginine. L-Arginine + Oxygen + NADPH + H+ <=> N(omega)-Hydroxyarginine + NADP+ + H2O (R00558, EC 1.14.13.39). Catalysed by nitric-oxide synthase, brain: Nos (124176066).
N(omega)-Hydroxyarginine <=> Nitric oxide. NADPH + 2 N(omega)-Hydroxyarginine + 2 Oxygen + H+ <=> NADP+ + 2 Nitric oxide + 2 L-Citrulline + 2 H2O (R00111, EC 1.14.13.39). Catalysed by nitric-oxide synthase, brain: Nos.
4-Aminobutanoate <=> Homocarnosine. Homocarnosine + H2O <=> 4-Aminobutanoate + L-Histidine (R01992, EC 3.4.13.18). Catalysed by cytosolic nonspecific dipeptidase: Cndp2.
D-Arginine <=> 5-Guanidino-2-oxopentanoate. D-Arginine + H2O + Oxygen <=> 5-Guanidino-2-oxopentanoate + Ammonia + Hydrogen peroxide (R02923, EC 1.4.3.3). Catalysed by D-amino-acid oxidase: Daao2.
L-Citrulline <=> L-Arginine. 2 L-Arginine + 4 Oxygen + 3 NADPH + 3 H+ <=> 2 Nitric oxide + 2 L-Citrulline + 3 NADP+ + 4 H2O (R00557, EC 1.14.13.39). Catalysed by nitric-oxide synthase, brain: Nos.
Pyridoxal phosphate <=> Pyridoxamine phosphate. Pyridoxamine phosphate + H2O + Oxygen <=> Pyridoxal phosphate + Ammonia + Hydrogen peroxide (R00277, EC 1.4.3.5). Catalysed by pyridoxamine 5'-phosphate oxidase: 124174858, 124175388.
Pyridoxamine phosphate <=> Pyridoxamine. ATP + Pyridoxamine <=> ADP + Pyridoxamine phosphate (R02493, EC 2.7.1.35). Catalysed by pyridoxine kinase: Pdxk.
Pyridoxamine phosphate <=> Pyridoxamine. Pyridoxamine + Orthophosphate <=> Pyridoxamine phosphate + H2O (R02494, EC 3.1.3.74). Catalysed by pyridoxal phosphate phosphatase PHOSPHO2: 124180742.
D-Gluconic acid <=> D-Glucono-1,5-lactone. D-Glucono-1,5-lactone + H2O <=> D-Gluconic acid (R01519, EC 3.1.1.17). Catalysed by gluconolactonase: 124180483, 124181576.
D-Glucono-1,5-lactone <=> D-Glucose. D-Glucose + Quinone <=> D-Glucono-1,5-lactone + Hydroquinone (R00305, EC 1.1.5.9). Catalysed by glucose 1-dehydrogenase (FAD, quinone): 124175872, 124175891, 124175916, 124176624, 124177426, 124177825, 124179952, 124181996, 124182949, 124186109, 124186110, 124186528, 124186536, 124188054, 124188055, 124188056, 124188057, 124188059, 124188060.
Tryptamine <=> Indole-3-acetaldehyde. Tryptamine + H2O + Oxygen <=> Indole-3-acetaldehyde + Ammonia + Hydrogen peroxide (R02173, EC 1.4.3.4). Catalysed by monoamine oxidase: 124176909.
Androstenedione <=> 5alpha-Androstane-3,17-dione. 5alpha-Androstane-3,17-dione + NADP+ <=> Androstenedione + NADPH + H+ (R10242, EC 1.3.1.22). Catalysed by 3-oxo-5-alpha-steroid 4-dehydrogenase 3 / polyprenol reductase: 124184252.
Androsterone <=> Androsterone glucuronide. Androsterone + UDP-glucuronate <=> Androsterone glucuronide + UDP (R02478, EC 2.4.1.17). Catalysed by glucuronosyltransferase: 124175098, 124175100, 124175247, 124175249, 124175909, 124175910, 124175911, 124175912, 124175913, 124175914, 124177703, 124180789, 124183361, 124183362, 124183363, 124183364, 124183366, 124183367, 124183368, 124183369, 124183370, 124183522, 124183523, 124184423, 124184695, 124184697, 124184811, 124185408, 124185411, 124186628, 124186629, 124186630, 124186631, 124186762, 124186764, 124187007, 124187008, 124187009, 124187062.
Estrone <=> Estradiol-17beta. Estradiol-17beta + NAD+ <=> Estrone + NADH + H+ (R02352, EC 1.1.1.62). Catalysed by 17beta-estradiol 17-dehydrogenase / very-long-chain 3-oxoacyl-CoA reductase: 124179778, 124183252; 17beta-estradiol 17-dehydrogenase / 3alpha(17beta)-hydroxysteroid dehydrogenase (NAD+) / 3-oxoacyl-[acyl-carrier protein] reductase alpha subunit: 124178166.
Testosterone <=> Androstenediol. Testosterone + H+ + NADH <=> Androstenediol + NAD+ (R02499, EC 1.1.1.145, 5.3.3.1). Catalysed by 3beta-hydroxy-Delta5-steroid dehydrogenase / steroid Delta-isomerase: 124182898.
Estriol <=> 16alpha-Hydroxyestrone. Estriol + NAD+ <=> 16alpha-Hydroxyestrone + NADH + H+ (R04681, EC 1.1.1.62). Catalysed by 17beta-estradiol 17-dehydrogenase / very-long-chain 3-oxoacyl-CoA reductase: 124179778, 124183252; 17beta-estradiol 17-dehydrogenase / 3alpha(17beta)-hydroxysteroid dehydrogenase (NAD+) / 3-oxoacyl-[acyl-carrier protein] reductase alpha subunit: 124178166.
Estriol <=> 16alpha-Hydroxyestrone. Estriol + NADP+ <=> 16alpha-Hydroxyestrone + NADPH + H+ (R04682, EC 1.1.1.62). Catalysed by 17beta-estradiol 17-dehydrogenase / very-long-chain 3-oxoacyl-CoA reductase: 124179778, 124183252; 17beta-estradiol 17-dehydrogenase / 3alpha(17beta)-hydroxysteroid dehydrogenase (NAD+) / 3-oxoacyl-[acyl-carrier protein] reductase alpha subunit: 124178166.
Estrone <=> Estradiol-17beta. Estradiol-17beta + NADP+ <=> Estrone + NADPH + H+ (R02353, EC 1.1.1.62). Catalysed by 17beta-estradiol 17-dehydrogenase / very-long-chain 3-oxoacyl-CoA reductase: 124179778, 124183252; 17beta-estradiol 17-dehydrogenase / 3alpha(17beta)-hydroxysteroid dehydrogenase (NAD+) / 3-oxoacyl-[acyl-carrier protein] reductase alpha subunit: 124178166.
Thymidine <=> dTMP. ATP + Thymidine <=> ADP + dTMP (R01567, EC 2.7.1.145). Catalysed by deoxynucleoside kinase: dnk.
Thymidine <=> dTMP. dTMP + H2O <=> Thymidine + Orthophosphate (R01569, EC 3.1.3.5, 3.1.3.89). Catalysed by 5'-nucleotidase: Nt5b; 5'-deoxynucleotidase: 124181738; 5'-nucleotidase: 124174351, 124174367.
Biotin <=> Biotinyl-5'-AMP. ATP + Biotin <=> Diphosphate + Biotinyl-5'-AMP (R01074, EC 6.3.4.10, 6.3.4.11, 6.3.4.15, 6.3.4.9). Catalysed by biotin---protein ligase: Hcs (124181541).
Biotinyl-5'-AMP <=> Holo-[carboxylase]. Biotinyl-5'-AMP + Apo-[carboxylase] <=> AMP + Holo-[carboxylase] (R05145, EC 6.3.4.10, 6.3.4.11, 6.3.4.15, 6.3.4.9). Catalysed by biotin---protein ligase: Hcs.
HCO3- <=> CO2. HCO3- + H+ <=> CO2 + H2O (R10092, EC 4.2.1.1). Catalysed by carbonic anhydrase: CAH1 (124174349), CAH2 (124177420), 124179029, 124181102, 124188094, 124188096; carbonic anhydrase: CAHbeta (124181486); carbonic anhydrase 4: 124176166.
Starch <=> Dextrin. Starch <=> Dextrin + Maltose (R02112, EC 3.2.1.1). Catalysed by alpha-amylase: 124179761, 124180544, 124180545, 124180546, 124180547.
Maltodextrin <=> Maltose. Maltodextrin + H2O <=> Maltose (R11262, EC 3.2.1.1). Catalysed by alpha-amylase: 124179761, 124180544, 124180545, 124180546, 124180547.
Maltose <=> D-Glucose. Maltose + H2O <=> 2 D-Glucose (R00028, EC 3.2.1.20). Catalysed by alpha-glucosidase: 124175412, 124175413, 124175673, 124175688, 124176472, 124176473, 124177259, Hbg3, 124177261, 124177263, 124177264, 124179942; lysosomal alpha-glucosidase: 124186182, 124186184.
S-Adenosyl-L-homocysteine <=> S-Adenosyl-L-methionine. S-Adenosyl-L-methionine + Glycine <=> S-Adenosyl-L-homocysteine + Sarcosine (R00367, EC 2.1.1.20). Catalysed by glycine N-methyltransferase: Gnmt (124184869).
6-Pyruvoyltetrahydropterin <=> 6-Lactoyl-5,6,7,8-tetrahydropterin. 6-Lactoyl-5,6,7,8-tetrahydropterin + NADP+ <=> 6-Pyruvoyltetrahydropterin + NADPH + H+ (R04285, EC 1.1.1.184, 1.1.1.21). Catalysed by aldehyde reductase: 124185501, 124185502, 124185503, 124185504, 124185505; carbonyl reductase 1: 124186724, 124186725, 124186726.
6-Lactoyl-5,6,7,8-tetrahydropterin <=> Tetrahydrobiopterin. Tetrahydrobiopterin + NADP+ <=> 6-Lactoyl-5,6,7,8-tetrahydropterin + NADPH + H+ (R01813, EC 1.1.1.153). Catalysed by sepiapterin reductase: 124180211, 124180212, 124180213.
Tetrahydrobiopterin <=> Dihydrobiopterin. Dihydrobiopterin + NADH + H+ <=> Tetrahydrobiopterin + NAD+ (R01793, EC 1.5.1.34). Catalysed by dihydropteridine reductase: Dhpr (124178427).
7,8-Dihydrobiopterin <=> Sepiapterin. 7,8-Dihydrobiopterin + NADP+ <=> Sepiapterin + NADPH + H+ (R02975, EC 1.1.1.153, 1.1.1.184). Catalysed by sepiapterin reductase: 124180211, 124180212, 124180213; carbonyl reductase 1: 124186724, 124186725, 124186726.
Tetrahydrobiopterin <=> Dihydrobiopterin. Dihydrobiopterin + NADPH + H+ <=> Tetrahydrobiopterin + NADP+ (R01794, EC 1.5.1.34). Catalysed by dihydropteridine reductase: Dhpr.
Tetrahydrobiopterin <=> 4a-Hydroxytetrahydrobiopterin. L-Phenylalanine + Tetrahydrobiopterin + Oxygen <=> L-Tyrosine + 4a-Hydroxytetrahydrobiopterin (R07211, EC 1.14.16.1). Catalysed by phenylalanine-4-hydroxylase: Hn.
4a-Hydroxytetrahydrobiopterin <=> Dihydrobiopterin. 4a-Hydroxytetrahydrobiopterin <=> Dihydrobiopterin + H2O (R04734, EC 4.2.1.96). Catalysed by 4a-hydroxytetrahydrobiopterin dehydratase: Pcd (124180451).
Tetrahydrobiopterin <=> 4a-Hydroxytetrahydrobiopterin. L-Tyrosine + Tetrahydrobiopterin + Oxygen <=> 3,4-Dihydroxy-L-phenylalanine + 4a-Hydroxytetrahydrobiopterin (R07212, EC 1.14.16.2). Catalysed by tyrosine 3-monooxygenase: ple.
Tetrahydrobiopterin <=> 4a-Hydroxytetrahydrobiopterin. L-Tryptophan + Tetrahydrobiopterin + Oxygen <=> 5-Hydroxy-L-tryptophan + 4a-Hydroxytetrahydrobiopterin (R07213, EC 1.14.16.4). Catalysed by tryptophan 5-monooxygenase: Trhn.
Tetrahydrobiopterin <=> 6-(1'-Hydroxy-2'-oxopropyl)-tetrahydropterin. Tetrahydrobiopterin + NADP+ <=> 6-(1'-Hydroxy-2'-oxopropyl)-tetrahydropterin + NADPH + H+ (R11764, EC 1.1.1.21). Catalysed by aldehyde reductase: 124185501, 124185502, 124185503, 124185504, 124185505.
6-(1'-Hydroxy-2'-oxopropyl)-tetrahydropterin <=> 6-Pyruvoyltetrahydropterin. 6-(1'-Hydroxy-2'-oxopropyl)-tetrahydropterin + NADP+ <=> 6-Pyruvoyltetrahydropterin + NADPH + H+ (R11763, EC 1.1.1.153). Catalysed by sepiapterin reductase: 124180211, 124180212, 124180213.
Tetrahydrobiopterin <=> 7,8-Dihydrobiopterin. Tetrahydrobiopterin + NADP+ <=> 7,8-Dihydrobiopterin + NADPH + H+ (R11765, EC 1.5.1.3). Catalysed by dihydrofolate reductase: Dhfr.
N-Acetylneuraminate <=> N-Acetyl-D-mannosamine. N-Acetylneuraminate <=> N-Acetyl-D-mannosamine + Pyruvate (R01811, EC 4.1.3.3). Catalysed by N-acetylneuraminate lyase: 124180154.
Tyramine <=> 4-Hydroxyphenylacetaldehyde. Tyramine + H2O + Oxygen <=> 4-Hydroxyphenylacetaldehyde + Ammonia + Hydrogen peroxide (R02382, EC 1.4.3.4). Catalysed by monoamine oxidase: 124176909.
Very-long-chain acyl-CoA <=> Very-long-chain trans-2,3-dehydroacyl-CoA. Very-long-chain acyl-CoA + NADP+ <=> Very-long-chain trans-2,3-dehydroacyl-CoA + NADPH + H+ (R10828, EC 1.3.1.93). Catalysed by very-long-chain enoyl-CoA reductase: Sc2 (124181586).
Sphinganine <=> Sphinganine 1-phosphate. ATP + Sphinganine <=> ADP + Sphinganine 1-phosphate (R02976, EC 2.7.1.91). Catalysed by sphingosine kinase: Sk2.
Sphinganine 1-phosphate <=> Ethanolamine phosphate. Sphinganine 1-phosphate <=> Ethanolamine phosphate + Hexadecanal (R02464, EC 4.1.2.27). Catalysed by sphinganine-1-phosphate aldolase: Sply.
Sphinganine <=> Dihydroceramide. Dihydroceramide + H2O <=> Fatty acid + Sphinganine (R06518, EC 3.5.1.23). Catalysed by neutral ceramidase: CDase.
Sphinganine <=> Sphinganine 1-phosphate. Sphinganine 1-phosphate + H2O <=> Sphinganine + Orthophosphate (R06520, EC 3.1.3.4). Catalysed by phospholipid phosphatase: wun; sphingosine-1-phosphate phosphatase 1: 124179093.
Phytosphingosine <=> Phytoceramide. Phytoceramide + H2O <=> Fatty acid + Phytosphingosine (R06528, EC 3.5.1.23). Catalysed by neutral ceramidase: CDase.
N-Acylsphingosine <=> Ceramide 1-phosphate. ATP + N-Acylsphingosine <=> ADP + Ceramide 1-phosphate (R01495, EC 2.7.1.138). Catalysed by ceramide kinase: Cerk (124182731).
N-Acylsphingosine <=> Sphingosine. Acyl-CoA + Sphingosine <=> CoA + N-Acylsphingosine (R01496, EC 2.3.1.291). Catalysed by sphingoid base N-palmitoyltransferase: schlank.
Sphingosine <=> Sphingosine 1-phosphate. Sphingosine 1-phosphate + H2O <=> Sphingosine + Orthophosphate (R06521, EC 3.1.3.4). Catalysed by phospholipid phosphatase: wun; sphingosine-1-phosphate phosphatase 1: 124179093.
N-Acylsphingosine <=> Glucosylceramide. Glucosylceramide + H2O <=> D-Glucose + N-Acylsphingosine (R01498, EC 3.2.1.45). Catalysed by glucosylceramidase: 124177413, 124177414, 124177506, 124178067, 124178080, 124178148, 124178576, 124178940, 124178941, 124179118, 124179119, 124179483; non-lysosomal glucosylceramidase: 124187173.
N-Acylsphingosine <=> Sphingomyelin. Sphingomyelin + H2O <=> N-Acylsphingosine + Choline phosphate (R02541, EC 3.1.4.12). Catalysed by sphingomyelin phosphodiesterase: 124182461; sphingomyelin phosphodiesterase 2: nSMase (124184462); sphingomyelin phosphodiesterase 4: 124177381.
N-Acylsphingosine <=> Ceramide 1-phosphate. Ceramide 1-phosphate + H2O <=> N-Acylsphingosine + Orthophosphate (R06522, EC 3.1.3.4). Catalysed by phospholipid phosphatase: wun; sphingosine-1-phosphate phosphatase 1: 124179093.
N-Acylsphingosine <=> Sphingomyelin. N-Acylsphingosine + Phosphatidylcholine <=> Sphingomyelin + 1,2-Diacyl-sn-glycerol (R08969, EC 2.7.8.27). Catalysed by sphingomyelin synthase / ceramide phosphoethanolamine synthase / phosphatidylethanolamine phospholipase C: 124176837.
S-(Hydroxymethyl)glutathione <=> S-Formylglutathione. S-(Hydroxymethyl)glutathione + NAD+ <=> S-Formylglutathione + NADH + H+ (R06983, EC 1.1.1.284). Catalysed by S-(hydroxymethyl)glutathione dehydrogenase / alcohol dehydrogenase: Fdh.
S-Formylglutathione <=> Formate. S-Formylglutathione + H2O <=> Formate + Glutathione (R00527, EC 3.1.2.12). Catalysed by S-formylglutathione hydrolase: 124181484.
(GlcNAc)2 (Man)5 (Asn)1 <=> (GlcNAc)3 (Man)5 (Asn)1. UDP-N-acetyl-D-glucosamine + G00012 <=> UDP + G00013 (R05983, EC 2.4.1.101). Catalysed by alpha-1,3-mannosyl-glycoprotein beta-1,2-N-acetylglucosaminyltransferase: Mgat1 (124181628).
(GalNAc)2 (GlcA)1 (S)2 <=> DWA-2. G12336 + H2O <=> DWA-2 + N-Acetylgalactosamine 4-sulfate (R07825, EC 3.2.1.35). Catalysed by hyaluronoglucosaminidase: 124185383.
Molybdoenzyme molybdenum cofactor <=> Thio-molybdenum cofactor. Molybdoenzyme molybdenum cofactor + L-Cysteine + Reduced acceptor + H+ <=> Thio-molybdenum cofactor + L-Alanine + H2O + Acceptor (R11583, EC 2.8.1.9). Catalysed by molybdenum cofactor sulfurtransferase: mal (124179721).
Dopamine <=> 3,4-Dihydroxyphenylacetaldehyde. Dopamine + H2O + Oxygen <=> 3,4-Dihydroxyphenylacetaldehyde + Ammonia + Hydrogen peroxide (R04300, EC 1.4.3.4). Catalysed by monoamine oxidase: 124176909.
3-Methoxytyramine <=> 3-Methoxy-4-hydroxyphenylacetaldehyde. 3-Methoxytyramine + H2O + Oxygen <=> 3-Methoxy-4-hydroxyphenylacetaldehyde + Hydrogen peroxide + Ammonia (R04890, EC 1.4.3.4). Catalysed by monoamine oxidase: 124176909.
3-Methoxy-4-hydroxyphenylacetaldehyde <=> Homovanillate. 3-Methoxy-4-hydroxyphenylacetaldehyde + NAD+ + H2O <=> Homovanillate + NADH + H+ (R04888, EC 1.2.1.5). Catalysed by aldehyde dehydrogenase (NAD(P)+): Aldh-III.
3-Methoxy-4-hydroxyphenylacetaldehyde <=> Homovanillate. 3-Methoxy-4-hydroxyphenylacetaldehyde + NADP+ + H2O <=> Homovanillate + NADPH + H+ (R04889, EC 1.2.1.5). Catalysed by aldehyde dehydrogenase (NAD(P)+): Aldh-III.
gamma-L-Glutamyl-L-cysteine <=> 5-Oxoproline + L-Cysteine (R02743, EC 4.3.2.9). Catalysed by gamma-glutamylcyclotransferase: 124183816.
5-Oxoproline <=> L-Glutamate. ATP + 5-Oxoproline + 2 H2O <=> ADP + Orthophosphate + L-Glutamate (R00251, EC 3.5.2.9). Catalysed by 5-oxoprolinase (ATP-hydrolysing): 124177277.
Propanoate <=> Propanoyl-CoA. ATP + Propanoate + CoA <=> AMP + Diphosphate + Propanoyl-CoA (R00925, EC 6.2.1.1, 6.2.1.17). Catalysed by acetyl-CoA synthetase: AcCoAS; propionyl-CoA synthetase: 124186864.
D-Tagatose 6-phosphate <=> D-Tagatose 1,6-bisphosphate. D-Tagatose 6-phosphate + ATP <=> D-Tagatose 1,6-bisphosphate + ADP (R03236, EC 2.7.1.11). Catalysed by 6-phosphofructokinase 1: Pfk.
D-Tagatose 6-phosphate <=> D-Tagatose 1,6-bisphosphate. CTP + D-Tagatose 6-phosphate <=> CDP + D-Tagatose 1,6-bisphosphate (R03237, EC 2.7.1.11). Catalysed by 6-phosphofructokinase 1: Pfk.
D-Tagatose 6-phosphate <=> D-Tagatose 1,6-bisphosphate. UTP + D-Tagatose 6-phosphate <=> UDP + D-Tagatose 1,6-bisphosphate (R03238, EC 2.7.1.11). Catalysed by 6-phosphofructokinase 1: Pfk.
D-Tagatose 6-phosphate <=> D-Tagatose 1,6-bisphosphate. ITP + D-Tagatose 6-phosphate <=> IDP + D-Tagatose 1,6-bisphosphate (R03239, EC 2.7.1.11). Catalysed by 6-phosphofructokinase 1: Pfk.
D-myo-Inositol 1,4,5-trisphosphate <=> 1D-myo-Inositol 1,4-bisphosphate. D-myo-Inositol 1,4,5-trisphosphate + H2O <=> 1D-myo-Inositol 1,4-bisphosphate + Orthophosphate (R03394, EC 3.1.3.56). Catalysed by inositol polyphosphate 5-phosphatase INPP5J/K: 124183356.
1D-myo-Inositol 1,4-bisphosphate <=> myo-Inositol 4-phosphate. 1D-myo-Inositol 1,4-bisphosphate + H2O <=> myo-Inositol 4-phosphate + Orthophosphate (R03393, EC 3.1.3.57). Catalysed by inositol polyphosphate 1-phosphatase: Ipp.
myo-Inositol 4-phosphate <=> myo-Inositol. myo-Inositol 4-phosphate + H2O <=> myo-Inositol + Orthophosphate (R01186, EC 3.1.3.25). Catalysed by myo-inositol-1(or 4)-monophosphatase: 124175378, 124178481, 124178482, 124178483, 124178485.
D-myo-Inositol 1,4,5-trisphosphate <=> 1D-myo-Inositol 1,3,4,5-tetrakisphosphate. 1D-myo-Inositol 1,3,4,5-tetrakisphosphate + H2O <=> D-myo-Inositol 1,4,5-trisphosphate + Orthophosphate (R03434, EC 3.1.3.62). Catalysed by multiple inositol-polyphosphate phosphatase / 2,3-bisphosphoglycerate 3-phosphatase: 124178755, 124186545.
1D-myo-Inositol 1,3,4,5-tetrakisphosphate <=> 1D-myo-Inositol 1,3,4-trisphosphate. ATP + 1D-myo-Inositol 1,3,4-trisphosphate <=> ADP + 1D-myo-Inositol 1,3,4,5-tetrakisphosphate (R03428, EC 2.7.1.159). Catalysed by inositol-1,3,4-trisphosphate 5/6-kinase / inositol-tetrakisphosphate 1-kinase: 124185130.
D-myo-Inositol 1,4,5-trisphosphate <=> 1D-myo-Inositol 1,4,5,6-tetrakisphosphate. ATP + D-myo-Inositol 1,4,5-trisphosphate <=> ADP + 1D-myo-Inositol 1,4,5,6-tetrakisphosphate (R05800, EC 2.7.1.151). Catalysed by inositol-polyphosphate multikinase: Ipk2.
1D-myo-Inositol 1,4,5,6-tetrakisphosphate <=> 1D-myo-Inositol 1,3,4,5,6-pentakisphosphate. ATP + 1D-myo-Inositol 1,4,5,6-tetrakisphosphate <=> ADP + 1D-myo-Inositol 1,3,4,5,6-pentakisphosphate (R05801, EC 2.7.1.151). Catalysed by inositol-polyphosphate multikinase: Ipk2.
4-Aminobutyraldehyde <=> 4-Aminobutanoate. 4-Aminobutyraldehyde + NADP+ + H2O <=> 4-Aminobutanoate + NADPH + H+ (R01986, EC 1.2.1.3). Catalysed by aldehyde dehydrogenase (NAD+): Aldh, 124185455; aldehyde dehydrogenase family 7 member A1: Aldh7A1.
4-Aminobutyraldehyde <=> 4-Aminobutanoate. 4-Aminobutyraldehyde + NAD+ + H2O <=> 4-Aminobutanoate + NADH + H+ (R02549, EC 1.2.1.3). Catalysed by aldehyde dehydrogenase (NAD+): Aldh, 124185455; aldehyde dehydrogenase family 7 member A1: Aldh7A1.
Spermidine <=> Spermine. S-Adenosylmethioninamine + Spermidine <=> 5'-Methylthioadenosine + Spermine (R02869, EC 2.5.1.22). Catalysed by spermine synthase: Sms (124180359).
5-Hydroxy-N-formylkynurenine <=> 5-Hydroxykynurenine. 5-Hydroxy-N-formylkynurenine + H2O <=> 5-Hydroxykynurenine + Formate (R04911, EC 3.5.1.9). Catalysed by arylformamidase: KFase.
L-Noradrenaline <=> 3,4-Dihydroxymandelaldehyde. L-Noradrenaline + H2O + Oxygen <=> 3,4-Dihydroxymandelaldehyde + Ammonia + Hydrogen peroxide (R02532, EC 1.4.3.4). Catalysed by monoamine oxidase: 124176909.
3,4-Dihydroxymandelaldehyde <=> L-Adrenaline. L-Adrenaline + H2O + Oxygen <=> 3,4-Dihydroxymandelaldehyde + Methylamine + Hydrogen peroxide (R02919, EC 1.4.3.4). Catalysed by monoamine oxidase: 124176909.
L-Metanephrine <=> 3-Methoxy-4-hydroxyphenylglycolaldehyde. L-Metanephrine + H2O + Oxygen <=> 3-Methoxy-4-hydroxyphenylglycolaldehyde + Hydrogen peroxide + Methylamine (R04894, EC 1.4.3.4). Catalysed by monoamine oxidase: 124176909.
3-Methoxy-4-hydroxyphenylglycolaldehyde <=> 3-Methoxy-4-hydroxymandelate. 3-Methoxy-4-hydroxyphenylglycolaldehyde + NAD+ + H2O <=> 3-Methoxy-4-hydroxymandelate + NADH + H+ (R04891, EC 1.2.1.5). Catalysed by aldehyde dehydrogenase (NAD(P)+): Aldh-III.
3-Methoxy-4-hydroxyphenylglycolaldehyde <=> 3-Methoxy-4-hydroxymandelate. 3-Methoxy-4-hydroxyphenylglycolaldehyde + NADP+ + H2O <=> 3-Methoxy-4-hydroxymandelate + NADPH + H+ (R04892, EC 1.2.1.5). Catalysed by aldehyde dehydrogenase (NAD(P)+): Aldh-III.
3,4-Dihydroxymandelaldehyde <=> 3,4-Dihydroxyphenylethyleneglycol. 3,4-Dihydroxyphenylethyleneglycol + NAD+ <=> 3,4-Dihydroxymandelaldehyde + NADH + H+ (R04880, EC 1.1.1.1). Catalysed by S-(hydroxymethyl)glutathione dehydrogenase / alcohol dehydrogenase: Fdh.
3,4-Dihydroxymandelaldehyde <=> 3,4-Dihydroxymandelate. 3,4-Dihydroxymandelaldehyde + NAD+ + H2O <=> 3,4-Dihydroxymandelate + NADH + H+ (R04882, EC 1.2.1.5). Catalysed by aldehyde dehydrogenase (NAD(P)+): Aldh-III.
3,4-Dihydroxymandelaldehyde <=> 3,4-Dihydroxymandelate. 3,4-Dihydroxymandelaldehyde + NADP+ + H2O <=> 3,4-Dihydroxymandelate + NADPH + H+ (R04883, EC 1.2.1.5). Catalysed by aldehyde dehydrogenase (NAD(P)+): Aldh-III.
L-Normetanephrine <=> 3-Methoxy-4-hydroxyphenylglycolaldehyde. L-Normetanephrine + H2O + Oxygen <=> 3-Methoxy-4-hydroxyphenylglycolaldehyde + Ammonia + Hydrogen peroxide (R04893, EC 1.4.3.4). Catalysed by monoamine oxidase: 124176909.
L-Glutamate 5-semialdehyde <=> L-Glutamate. L-Glutamate 5-semialdehyde + NAD+ + H2O <=> L-Glutamate + NADH + H+ (R00245, EC 1.2.1.88). Catalysed by 1-pyrroline-5-carboxylate dehydrogenase: P5CDh1.
3'-Phosphoadenylyl sulfate <=> Adenylyl sulfate. 3'-Phosphoadenylyl sulfate + H2O <=> Adenylyl sulfate + Orthophosphate (R00508, EC 3.1.3.7). Catalysed by 3'(2'), 5'-bisphosphate nucleotidase: 124186165; Golgi-resident PAP phosphatase: 124184840.

This pathway is Metabolic pathways - Neodiprion fabricii.
KEGG pathway nfb01100
